Pathway: Carbon fixation in photosynthetic organisms - Salmonella enterica subsp. enterica serovar Typhimurium DT104
KEGG pathway send00710
Organism: Salmonella enterica subsp. enterica serovar Typhimurium DT104 (Prokaryotes > Bacteria > Enterobacteria > Salmonella)
Genes are placed on KEGG's reference pathway by orthology. The organism may not use every step.
Class: Metabolism > Energy metabolism

## CAM (Crassulacean acid metabolism), dark (module M00168, complete in this genome)
(1) Phosphoenolpyruvate + CO2 => Oxaloacetate. Orthophosphate + Oxaloacetate <=> H2O + Phosphoenolpyruvate + CO2 (R00345, EC 4.1.1.31). Catalysed by phosphoenolpyruvate carboxylase: ppc (DT104_41281).
(2) Oxaloacetate => (S)-Malate. (S)-Malate + NAD+ <=> Oxaloacetate + NADH + H+ (R00342, EC 1.1.1.37). Catalysed by malate dehydrogenase: mdh (DT104_33511).

## Reductive pentose phosphate cycle (Calvin cycle) (module M00165, partly present)
(1) CO2 + D-Ribulose 1,5-bisphosphate => 3-Phospho-D-glycerate. Reaction R00024. No gene is listed for this step.
(2) 3-Phospho-D-glycerate => 3-Phospho-D-glyceroyl phosphate. ATP + 3-Phospho-D-glycerate <=> ADP + 3-Phospho-D-glyceroyl phosphate (R01512, EC 2.7.2.3). Catalysed by phosphoglycerate kinase: pgk (DT104_30661).
(3) 3-Phospho-D-glyceroyl phosphate => D-Glyceraldehyde 3-phosphate. D-Glyceraldehyde 3-phosphate + Orthophosphate + NAD+ <=> 3-Phospho-D-glyceroyl phosphate + NADH + H+ (R01061, EC 1.2.1.12). Catalysed by glyceraldehyde 3-phosphate dehydrogenase (phosphorylating): gapA (DT104_12661).
(4) D-Glyceraldehyde 3-phosphate <=> Glycerone phosphate (R01015, EC 5.3.1.1). Catalysed by triosephosphate isomerase (TIM): tpiA (DT104_40901).
(5) D-Glyceraldehyde 3-phosphate + Glycerone phosphate => D-Fructose 1,6-bisphosphate. D-Fructose 1,6-bisphosphate <=> Glycerone phosphate + D-Glyceraldehyde 3-phosphate (R01068, EC 4.1.2.13). Catalysed by fructose-bisphosphate aldolase, class II: fba (DT104_30651); fructose-bisphosphate aldolase, class I: fbaB (DT104_22001).
(6) D-Fructose 1,6-bisphosphate => D-Fructose 6-phosphate. D-Fructose 1,6-bisphosphate + H2O <=> D-Fructose 6-phosphate + Orthophosphate (R00762, EC 3.1.3.11). Catalysed by fructose-1,6-bisphosphatase II: glpX (DT104_40941); fructose-1,6-bisphosphatase I: fbp (DT104_44031).
(7) D-Fructose 6-phosphate + D-Glyceraldehyde 3-phosphate <=> D-Erythrose 4-phosphate + D-Xylulose 5-phosphate (R01067, EC 2.2.1.1). Catalysed by transketolase: tktB (DT104_25271), tktA (DT104_30731), DT104_23961, DT104_23971.
(8) D-Erythrose 4-phosphate + Glycerone phosphate => Sedoheptulose 1,7-bisphosphate. Sedoheptulose 1,7-bisphosphate <=> Glycerone phosphate + D-Erythrose 4-phosphate (R01829, EC 4.1.2.13). Catalysed by fructose-bisphosphate aldolase, class II: fba; fructose-bisphosphate aldolase, class I: fbaB.
(9) From the product of step 7: D-Erythrose 4-phosphate + D-Fructose 6-phosphate => Sedoheptulose 7-phosphate + D-Glyceraldehyde 3-phosphate. Sedoheptulose 7-phosphate + D-Glyceraldehyde 3-phosphate <=> D-Erythrose 4-phosphate + D-Fructose 6-phosphate (R08575, EC 2.2.1.2). Catalysed by transaldolase: talB (DT104_00061), talA (DT104_25261).
(10) From the product of step 8: Sedoheptulose 1,7-bisphosphate => Sedoheptulose 7-phosphate. Reaction R01845. No gene is listed for this step.
(11) Sedoheptulose 7-phosphate + D-Glyceraldehyde 3-phosphate <=> D-Ribose 5-phosphate + D-Xylulose 5-phosphate (R01641, EC 2.2.1.1). Catalysed by transketolase: tktB, tktA, DT104_23961, DT104_23971.
(12) D-Ribose 5-phosphate <=> D-Ribulose 5-phosphate (R01056, EC 5.3.1.6). Catalysed by ribose 5-phosphate isomerase A: rpiA (DT104_30591).
(13) From the product of step 11: D-Xylulose 5-phosphate => D-Ribulose 5-phosphate. D-Ribulose 5-phosphate <=> D-Xylulose 5-phosphate (R01529, EC 5.1.3.1). Catalysed by ribulose-phosphate 3-epimerase: DT104_40891, rpe (DT104_34671).
(14) D-Ribulose 5-phosphate => D-Ribulose 1,5-bisphosphate. ATP + D-Ribulose 5-phosphate <=> ADP + D-Ribulose 1,5-bisphosphate (R01523, EC 2.7.1.19). Catalysed by phosphoribulokinase: prkB (DT104_34491).

## Further reactions
- Oxaloacetate => Phosphoenolpyruvate. ATP + Oxaloacetate <=> ADP + Phosphoenolpyruvate + CO2 (R00341, EC 4.1.1.49). Catalysed by phosphoenolpyruvate carboxykinase (ATP): pckA (DT104_34841).
- (S)-Malate <=> Pyruvate + CO2. (S)-Malate + NADP+ <=> Pyruvate + CO2 + NADPH + H+ (R00216, EC 1.1.1.40). Catalysed by malate dehydrogenase (oxaloacetate-decarboxylating)(NADP+): maeB (DT104_25251).

## Modules complete in this genome
- CAM (Crassulacean acid metabolism), dark (M00168)
